Pathway: Microbial metabolism in diverse environments - Pleuronectes platessa (European plaice) (part 2 of 2)
KEGG pathway pplt01120
Organism: Pleuronectes platessa (European plaice) (Eukaryotes > Animals > Fishes > other Teleostei)
The steps and any description are KEGG's general ones. This genome's genes are matched to them by orthology.

[Further reactions]
* 2-Oxoglutarate <=> Succinyl-CoA. 2-Oxoglutarate + CoA + NAD+ <=> Succinyl-CoA + CO2 + NADH + H+ (R08549, EC 1.2.1.105). Catalysed by 2-oxoglutarate dehydrogenase E1 component: ogdhb (128424833), ogdha (128438399), ogdhl (128453679); dihydrolipoyl dehydrogenase: dldh; 2-oxoglutarate dehydrogenase E2 component (dihydrolipoamide succinyltransferase): dlst (128450875), 128460195.
* L-Glutamate <=> 4-Aminobutanoate. L-Glutamate <=> 4-Aminobutanoate + CO2 (R00261, EC 4.1.1.15). Catalysed by glutamate decarboxylase: 128454696, 128456158.
* 4-Aminobutanoate <=> Succinate semialdehyde. 4-Aminobutanoate + 2-Oxoglutarate <=> Succinate semialdehyde + L-Glutamate (R01648, EC 2.6.1.19). Catalysed by 4-aminobutyrate aminotransferase / (S)-3-amino-2-methylpropionate transaminase: abat (128458981).
* L-Glutamate <=> L-Glutamyl-tRNA(Glu). tRNA(Glu) + L-Glutamate + ATP <=> L-Glutamyl-tRNA(Glu) + Diphosphate + AMP (R05578, EC 6.1.1.17). Catalysed by glutamyl-tRNA synthetase: ears2 (128437067); bifunctional glutamyl/prolyl-tRNA synthetase: eprs1 (128454110).
* 5-Aminolevulinate <=> Porphobilinogen. 2 5-Aminolevulinate <=> Porphobilinogen + 2 H2O (R00036, EC 4.2.1.24). Catalysed by porphobilinogen synthase: alad (128424737).
* Porphobilinogen <=> Hydroxymethylbilane. 4 Porphobilinogen + H2O <=> Hydroxymethylbilane + 4 Ammonia (R00084, EC 2.5.1.61). Catalysed by hydroxymethylbilane synthase: 128439762.
* Hydroxymethylbilane <=> Uroporphyrinogen III. Hydroxymethylbilane <=> Uroporphyrinogen III + H2O (R03165, EC 4.2.1.75). Catalysed by uroporphyrinogen-III synthase: uros (128426919).
* Isocitrate <=> 2-Oxoglutarate. Isocitrate + NAD+ <=> 2-Oxoglutarate + CO2 + NADH + H+ (R00709, EC 1.1.1.41). Catalysed by isocitrate dehydrogenase (NAD+): idh3g (128442839), idh3a (128444826), 128445456, idh3b (128455954).
* 3-Phospho-D-glycerate <=> 3-Phosphonooxypyruvate. 3-Phospho-D-glycerate + NAD+ <=> 3-Phosphonooxypyruvate + NADH + H+ (R01513, EC 1.1.1.95). Catalysed by D-3-phosphoglycerate dehydrogenase / 2-oxoglutarate reductase: phgdh (128455772).
* D-Ribose 5-phosphate <=> 5-Phospho-alpha-D-ribose 1-diphosphate. ATP + D-Ribose 5-phosphate <=> AMP + 5-Phospho-alpha-D-ribose 1-diphosphate (R01049, EC 2.7.6.1). Catalysed by ribose-phosphate pyrophosphokinase: 128430883, prps1b (128446296).
* L-Pipecolate <=> (S)-2,3,4,5-Tetrahydropyridine-2-carboxylate. L-Pipecolate + Oxygen <=> (S)-2,3,4,5-Tetrahydropyridine-2-carboxylate + Hydrogen peroxide (R02204, EC 1.5.3.7). Catalysed by sarcosine oxidase / L-pipecolate oxidase: pipox (128439861).
* L-2-Aminoadipate 6-semialdehyde <=> L-2-Aminoadipate. L-2-Aminoadipate 6-semialdehyde + NAD+ + H2O <=> L-2-Aminoadipate + NADH + H+ (R03102, EC 1.2.1.31). Catalysed by aldehyde dehydrogenase family 7 member A1: aldh7a1.
* L-2-Aminoadipate 6-semialdehyde <=> L-2-Aminoadipate. L-2-Aminoadipate 6-semialdehyde + NADP+ + H2O <=> L-2-Aminoadipate + NADPH + H+ (R03103, EC 1.2.1.31). Catalysed by aldehyde dehydrogenase family 7 member A1: aldh7a1.
* L-Serine <=> 5,10-Methylenetetrahydromethanopterin. L-Serine + 5,6,7,8-Tetrahydromethanopterin <=> 5,10-Methylenetetrahydromethanopterin + Glycine + H2O (R09099, EC 2.1.2.1). Catalysed by glycine hydroxymethyltransferase: 128442509, shmt2, shmt1.
* 2-Phospho-D-glycerate <=> 3-Phospho-D-glycerate (R01518, EC 5.4.2.11). Catalysed by 2,3-bisphosphoglycerate-dependent phosphoglycerate mutase: pgam2 (128425318), pgam1b (128436736), 128453569; bisphosphoglycerate/phosphoglycerate mutase: bpgm (128444923).
* alpha-D-Glucose 6-phosphate <=> beta-D-Fructose 6-phosphate (R02740, EC 5.3.1.9). Catalysed by glucose-6-phosphate isomerase: gpib, gpia.
* Homogentisate <=> 4-Maleylacetoacetate. Homogentisate + Oxygen <=> 4-Maleylacetoacetate (R02519, EC 1.13.11.5). Catalysed by homogentisate 1,2-dioxygenase: hgd (128425817).
* 4-Maleylacetoacetate <=> 4-Fumarylacetoacetate (R03181, EC 5.2.1.2). Catalysed by maleylacetoacetate isomerase: gstz1 (128451171).
* 3-Fumarylpyruvate <=> Fumarate + Pyruvate. 3-Fumarylpyruvate + H2O <=> Fumarate + Pyruvate (R01085, EC 3.7.1.5). Catalysed by acylpyruvate hydrolase: fahd1 (128458694).
* Gentisate aldehyde <=> 2,5-Dihydroxybenzoate. 2,5-Dihydroxybenzoate + Hydrogen peroxide <=> Gentisate aldehyde + Oxygen + H2O (R02657, EC 1.2.3.1). Catalysed by aldehyde oxidase: aox5 (128430774), aox6 (128431041).
* S-(Hydroxymethyl)glutathione <=> S-Formylglutathione. S-(Hydroxymethyl)glutathione + NAD+ <=> S-Formylglutathione + NADH + H+ (R06983, EC 1.1.1.284). Catalysed by S-(hydroxymethyl)glutathione dehydrogenase / alcohol dehydrogenase: 128446143, 128450433, 128450526.
* S-Formylglutathione <=> Formate. S-Formylglutathione + H2O <=> Formate + Glutathione (R00527, EC 3.1.2.12). Catalysed by S-formylglutathione hydrolase: esd (128456354).
* 5-Methyltetrahydrofolate <=> 5,10-Methylenetetrahydrofolate. 5-Methyltetrahydrofolate + NADP+ <=> 5,10-Methylenetetrahydrofolate + NADPH + H+ (R01224, EC 1.5.1.53). Catalysed by methylenetetrahydrofolate reductase (NADPH): mthfr (128443060).
* D-Gluconic acid <=> 6-Phospho-D-gluconate. ATP + D-Gluconic acid <=> ADP + 6-Phospho-D-gluconate (R01737, EC 2.7.1.12). Catalysed by gluconokinase: 128438784.
* Xanthine <=> Urate. Xanthine + NAD+ + H2O <=> Urate + NADH + H+ (R02103, EC 1.17.1.4). Catalysed by xanthine dehydrogenase/oxidase: xdh (128430922).
* Urate <=> 5-Hydroxyisourate. Urate + Oxygen + H2O <=> 5-Hydroxyisourate + Hydrogen peroxide (R02106, EC 1.7.3.3). Catalysed by urate oxidase: uox (128448246).
* 5-Hydroxyisourate <=> 5-Hydroxy-2-oxo-4-ureido-2,5-dihydro-1H-imidazole-5-carboxylate. 5-Hydroxyisourate + H2O <=> 5-Hydroxy-2-oxo-4-ureido-2,5-dihydro-1H-imidazole-5-carboxylate (R06601, EC 3.5.2.17). Catalysed by 5-hydroxyisourate hydrolase: 128438010, 128444174.
* (S)-Allantoin <=> Allantoate. (S)-Allantoin + H2O <=> Allantoate (R02425, EC 3.5.2.5). Catalysed by allantoinase: zgc:103559 (128448236).
* Ammonia <=> L-Glutamine. ATP + L-Glutamate + Ammonia <=> ADP + Orthophosphate + L-Glutamine (R00253, EC 6.3.1.2). Catalysed by glutamine synthetase: 128424669, 128436770, 128437369, glulb (128448266), glula (128454915).
* 1,3,7-Trimethyluric acid <=> 3,6,8-Trimethylallantoin. 1,3,7-Trimethyluric acid + Oxygen + 2 H2O <=> 3,6,8-Trimethylallantoin + CO2 + Hydrogen peroxide (R07981, EC 1.7.3.3). Catalysed by urate oxidase: uox.
* 3'-Phosphoadenylyl sulfate <=> Adenylyl sulfate. 3'-Phosphoadenylyl sulfate + H2O <=> Adenylyl sulfate + Orthophosphate (R00508, EC 3.1.3.7). Catalysed by 3'(2'), 5'-bisphosphate nucleotidase: bpnt1 (128459945); Golgi-resident PAP phosphatase: bpnt2 (128454232).
* Sulfite <=> Sulfate. Sulfite + Oxygen + H2O <=> Sulfate + Hydrogen peroxide (R00533, EC 1.8.3.1). Catalysed by sulfite oxidase: suox (128449154).
* Hydrogen sulfide <=> S-Sulfanylglutathione. Hydrogen sulfide + Glutathione + Quinone <=> S-Sulfanylglutathione + Hydroquinone (R11929, EC 1.8.5.8). Catalysed by eukaryotic sulfide quinone oxidoreductase: sqor (128443917).
* S-Sulfanylglutathione <=> Sulfite. S-Sulfanylglutathione + Oxygen + H2O <=> Glutathione + Sulfite (R08678, EC 1.13.11.18). Catalysed by sulfur dioxygenase: ethe1 (128450175).
* Methanethiol <=> Hydrogen sulfide. Methanethiol + Oxygen + H2O <=> Hydrogen sulfide + Formaldehyde + Hydrogen peroxide (R01851, EC 1.8.3.4). Catalysed by methanethiol oxidase: selenbp1 (128448998).
* Thiosulfate <=> Sulfite. Thiosulfate + Cyanide ion <=> Sulfite + Thiocyanate (R01931, EC 2.8.1.1). Catalysed by thiosulfate/3-mercaptopyruvate sulfurtransferase: 128431667, 128436871, 128458931, 128458933, 128458934.
* Carbamoyl phosphate <=> Ammonia + CO2. 2 ATP + Ammonia + CO2 + H2O <=> 2 ADP + Orthophosphate + Carbamoyl phosphate (R00149, EC 6.3.4.16). Catalysed by carbamoyl-phosphate synthase (ammonia): cps1 (128456322).
* D-Glucose 1-phosphate <=> UDP-glucose. UTP + D-Glucose 1-phosphate <=> Diphosphate + UDP-glucose (R00289, EC 2.7.7.9). Catalysed by UTP--glucose-1-phosphate uridylyltransferase: 128430025, ugp2b (128453233).
* UDP-glucose <=> UDP-glucuronate. UDP-glucose + H2O + 2 NAD+ <=> UDP-glucuronate + 2 NADH + 2 H+ (R00286, EC 1.1.1.22). Catalysed by UDPglucose 6-dehydrogenase: ugdh (128436543).
* O-Phospho-L-serine <=> L-Serine. O-Phospho-L-serine + H2O <=> L-Serine + Orthophosphate (R00582, EC 3.1.3.3). Catalysed by phosphoserine phosphatase: psph (128439838).
* Ethanol <=> Acetaldehyde. Ethanol + NADP+ <=> Acetaldehyde + NADPH + H+ (R00746, EC 1.1.1.2). Catalysed by alcohol dehydrogenase (NADP+): akr1a1a (128438112), akr1a1b (128447575).
* Ethanol <=> Acetaldehyde. Ethanol + NAD+ <=> Acetaldehyde + NADH + H+ (R00754, EC 1.1.1.1). Catalysed by S-(hydroxymethyl)glutathione dehydrogenase / alcohol dehydrogenase: 128446143, 128450433, 128450526.
* D-Fructose <=> D-Fructose 1-phosphate. ATP + D-Fructose <=> ADP + D-Fructose 1-phosphate (R00866, EC 2.7.1.3). Catalysed by ketohexokinase: khk (128450705).
* D-Fructose 1-phosphate <=> Glycerone phosphate. D-Fructose 1-phosphate <=> Glycerone phosphate + D-Glyceraldehyde (R02568, EC 4.1.2.13). Catalysed by fructose-bisphosphate aldolase, class I: 128426781, aldoca, aldob, aldocb.
* alpha-D-Glucose <=> beta-D-Glucose (R01602, EC 5.1.3.3). Catalysed by aldose 1-epimerase: galm (128453660).
* D-Glucono-1,5-lactone <=> D-Gluconic acid. D-Glucono-1,5-lactone + H2O <=> D-Gluconic acid (R01519, EC 3.1.1.17). Catalysed by gluconolactonase: rgn (128431058).
* beta-D-Glucose <=> beta-D-Glucose 6-phosphate. ATP + beta-D-Glucose <=> ADP + beta-D-Glucose 6-phosphate (R01600, EC 2.7.1.1, 2.7.1.2). Catalysed by hexokinase: 128436926, hk2 (128438134), 128442060, hk1 (128442216), 128456808; glucokinase: gck (128438522).
* beta-D-Glucose <=> beta-D-Glucose 6-phosphate. beta-D-Glucose + ADP <=> beta-D-Glucose 6-phosphate + AMP (R09086, EC 2.7.1.147). Catalysed by ADP-dependent glucokinase: adpgk2 (128442891), adpgk (128443945).
* alpha-D-Glucose <=> alpha-D-Glucose 6-phosphate. ATP + alpha-D-Glucose <=> ADP + alpha-D-Glucose 6-phosphate (R01786, EC 2.7.1.1, 2.7.1.2). Catalysed by hexokinase: 128436926, hk2, 128442060, hk1, 128456808; glucokinase: gck.
* alpha-D-Glucose <=> alpha-D-Glucose 6-phosphate. alpha-D-Glucose + ADP <=> alpha-D-Glucose 6-phosphate + AMP (R09085, EC 2.7.1.147). Catalysed by ADP-dependent glucokinase: adpgk2, adpgk.
* D-Glucose 1-phosphate <=> alpha-D-Glucose 6-phosphate (R00959, EC 5.4.2.2). Catalysed by phosphoglucomutase: pgm1 (128448494), 128454525; phosphoglucomutase / phosphopentomutase: pgm2 (128431343).
* Butanoyl-CoA <=> Crotonoyl-CoA. Butanoyl-CoA + FAD <=> FADH2 + Crotonoyl-CoA (R01175, EC 1.3.8.1). Catalysed by butyryl-CoA dehydrogenase: acads (128424729).
* Benzoyl phosphate <=> Benzoate. Benzoyl phosphate + H2O <=> Benzoate + Orthophosphate (R01421, EC 3.6.1.7). Catalysed by acylphosphatase: acyp1 (128451066), 128453646.
* D-Glucuronate <=> D-Glucuronate 1-phosphate. ATP + D-Glucuronate <=> ADP + D-Glucuronate 1-phosphate (R01476, EC 2.7.1.43). Catalysed by glucuronokinase: gkup (128440667).
* Pyridoxal <=> 4-Pyridoxate. Pyridoxal + Oxygen + H2O <=> 4-Pyridoxate + Hydrogen peroxide (R01709, EC 1.2.3.1). Catalysed by aldehyde oxidase: aox5, aox6.
* Pyridoxamine <=> Pyridoxal. Pyridoxamine + H2O + Oxygen <=> Pyridoxal + Ammonia + Hydrogen peroxide (R01710, EC 1.4.3.5). Catalysed by pyridoxamine 5'-phosphate oxidase: pnpo (128427220).
* Pyridoxine <=> Pyridoxal. Pyridoxine + Oxygen <=> Pyridoxal + Hydrogen peroxide (R01711, EC 1.4.3.5). Catalysed by pyridoxamine 5'-phosphate oxidase: pnpo.
* L-Threonine <=> Glycine. L-Threonine <=> Glycine + Acetaldehyde (R00751, EC 4.1.2.48). Catalysed by threonine aldolase: 128426786, 128427272.
* (S)-Lactate <=> Pyruvate. (S)-Lactate + NAD+ <=> Pyruvate + NADH + H+ (R00703, EC 1.1.1.27). Catalysed by L-lactate dehydrogenase: ldhba (128428675), ldha (128443940), 128444534.
* epsilon-Caprolactone <=> 6-Hydroxyhexanoic acid. epsilon-Caprolactone + H2O <=> 6-Hydroxyhexanoic acid (R03751, EC 3.1.1.17). Catalysed by gluconolactonase: rgn.
* 6-Hydroxyhexanoic acid <=> Adipate semialdehyde. 6-Hydroxyhexanoic acid + NADP+ <=> Adipate semialdehyde + NADPH + H+ (R05231, EC 1.1.1.2). Catalysed by alcohol dehydrogenase (NADP+): akr1a1a, akr1a1b.
* 3-Hydroxy-3-(4-methylpent-3-en-1-yl)glutaryl-CoA <=> 7-Methyl-3-oxo-6-octenoyl-CoA. 3-Hydroxy-3-(4-methylpent-3-en-1-yl)glutaryl-CoA <=> 7-Methyl-3-oxo-6-octenoyl-CoA + Acetate (R08090, EC 4.1.3.4). Catalysed by hydroxymethylglutaryl-CoA lyase: hmgcl (128450442), hmgcll1 (128453203).
* 3-Hydroxy-5-methylhex-4-enoyl-CoA <=> 5-Methyl-3-oxo-4-hexenoyl-CoA. 3-Hydroxy-5-methylhex-4-enoyl-CoA + NAD+ <=> 5-Methyl-3-oxo-4-hexenoyl-CoA + NADH + H+ (R08094, EC 1.1.1.35). Catalysed by 3-hydroxyacyl-CoA dehydrogenase: hadh.
* O-Phospho-L-serine <=> 3-Phosphonooxypyruvate. O-Phospho-L-serine + 2-Oxoglutarate <=> 3-Phosphonooxypyruvate + L-Glutamate (R04173, EC 2.6.1.52). Catalysed by phosphoserine aminotransferase: psat1 (128437848).
* Protoanemonin <=> cis-Acetylacrylate. Protoanemonin + H2O <=> cis-Acetylacrylate (R05510, EC 3.1.1.45). Catalysed by carboxymethylenebutenolidase: cmbl (128425890).
* cis-4-Carboxymethylenebut-2-en-4-olide <=> 2-Maleylacetate. cis-4-Carboxymethylenebut-2-en-4-olide + H2O <=> 2-Maleylacetate (R03893, EC 3.1.1.45). Catalysed by carboxymethylenebutenolidase: cmbl.
* Chloroacetaldehyde <=> Chloroacetic acid. Chloroacetaldehyde + NAD+ + H2O <=> Chloroacetic acid + NADH + H+ (R05286, EC 1.2.1.3). Catalysed by aldehyde dehydrogenase (NAD+): 128440394, 128440395, 128448987, aldh3a2b, aldh16a1.
* trans-3-Chloro-2-propene-1-ol <=> trans-3-Chloroallyl aldehyde. trans-3-Chloro-2-propene-1-ol + NAD+ <=> trans-3-Chloroallyl aldehyde + NADH + H+ (R05233, EC 1.1.1.1). Catalysed by S-(hydroxymethyl)glutathione dehydrogenase / alcohol dehydrogenase: 128446143, 128450433, 128450526.
* trans-3-Chloroallyl aldehyde <=> trans-3-Chloroacrylic acid. trans-3-Chloroallyl aldehyde + H2O <=> trans-3-Chloroacrylic acid + 2 H+ (R05237, EC 1.2.1.3). Catalysed by aldehyde dehydrogenase (NAD+): 128440394, 128440395, 128448987, aldh3a2b, aldh16a1.
* cis-3-Chloro-2-propene-1-ol <=> cis-3-Chloroallyl aldehyde. cis-3-Chloro-2-propene-1-ol + NAD+ <=> cis-3-Chloroallyl aldehyde + NADH + H+ (R05234, EC 1.1.1.1). Catalysed by S-(hydroxymethyl)glutathione dehydrogenase / alcohol dehydrogenase: 128446143, 128450433, 128450526.
* cis-3-Chloroallyl aldehyde <=> cis-3-Chloroacrylic acid. cis-3-Chloroallyl aldehyde + H2O <=> cis-3-Chloroacrylic acid + 2 H+ (R05238, EC 1.2.1.3). Catalysed by aldehyde dehydrogenase (NAD+): 128440394, 128440395, 128448987, aldh3a2b, aldh16a1.
* Phenylacetaldehyde <=> Phenylacetic acid. Phenylacetaldehyde + NAD+ + H2O <=> Phenylacetic acid + NADH + H+ (R02536, EC 1.2.1.5). Catalysed by aldehyde dehydrogenase (NAD(P)+): aldh3b4, aldh3b1.
* Phenylacetaldehyde <=> Phenylacetic acid. Phenylacetaldehyde + NADP+ + H2O <=> Phenylacetic acid + NADPH + H+ (R02537, EC 1.2.1.5). Catalysed by aldehyde dehydrogenase (NAD(P)+): aldh3b4, aldh3b1.
* cis-2-Chloro-4-carboxymethylenebut-2-en-1,4-olide <=> 2-Chloromaleylacetate. cis-2-Chloro-4-carboxymethylenebut-2-en-1,4-olide + H2O <=> 2-Chloromaleylacetate (R05511, EC 3.1.1.45). Catalysed by carboxymethylenebutenolidase: cmbl.
* trans-4-Carboxymethylenebut-2-en-4-olide <=> 2-Maleylacetate. trans-4-Carboxymethylenebut-2-en-4-olide + H2O <=> 2-Maleylacetate (R06838, EC 3.1.1.45). Catalysed by carboxymethylenebutenolidase: cmbl.
* 2,5-Dichloro-carboxymethylenebut-2-en-4-olide <=> 2,5-Dichloro-4-oxohex-2-enedioate. 2,5-Dichloro-carboxymethylenebut-2-en-4-olide + H2O <=> 2,5-Dichloro-4-oxohex-2-enedioate (R06835, EC 3.1.1.45). Catalysed by carboxymethylenebutenolidase: cmbl.
* 1-Hydroxymethylnaphthalene <=> 1-Naphthaldehyde. 1-Hydroxymethylnaphthalene + NAD+ <=> 1-Naphthaldehyde + NADH + H+ (R06917, EC 1.1.1.1). Catalysed by S-(hydroxymethyl)glutathione dehydrogenase / alcohol dehydrogenase: 128446143, 128450433, 128450526.
* (2-Naphthyl)methanol <=> 2-Naphthaldehyde. (2-Naphthyl)methanol + NAD+ <=> 2-Naphthaldehyde + NADH + H+ (R06927, EC 1.1.1.1). Catalysed by S-(hydroxymethyl)glutathione dehydrogenase / alcohol dehydrogenase: 128446143, 128450433, 128450526.
* Citronellyl-CoA <=> Geranoyl-CoA. Citronellyl-CoA + Acceptor <=> Geranoyl-CoA + Reduced acceptor (R08089, EC 1.3.99.-). Catalysed by citronellyl-CoA dehydrogenase: zgc:85777 (128461707).
* 5-Fluoromuconolactone <=> 2-Maleylacetate. 5-Fluoromuconolactone + H2O <=> 2-Maleylacetate + Hydrofluoric acid (R08120, EC 3.1.1.45). Catalysed by carboxymethylenebutenolidase: cmbl.
* 4-Fluoromuconolactone <=> 2-Maleylacetate. 4-Fluoromuconolactone + H2O <=> 2-Maleylacetate + Hydrofluoric acid (R08121, EC 3.1.1.45). Catalysed by carboxymethylenebutenolidase: cmbl.
* L-Fucose <=> L-Fucono-1,5-lactone. L-Fucose + NAD+ <=> L-Fucono-1,5-lactone + NADH + H+ (R08926, EC 1.1.1.122). Catalysed by D-threo-aldose 1-dehydrogenase: hsd17b14 (128458996).
* L-Fuconate <=> 2-Dehydro-3-deoxy-L-fuconate. L-Fuconate <=> 2-Dehydro-3-deoxy-L-fuconate + H2O (R03688, EC 4.2.1.68). Catalysed by L-fuconate dehydratase: enosf1 (128426015).
* 2,3,5-Trichlorodienelactone <=> 2,3,5-Trichloromaleylacetate. 2,3,5-Trichlorodienelactone + H2O <=> 2,3,5-Trichloromaleylacetate (R09136, EC 3.1.1.45). Catalysed by carboxymethylenebutenolidase: cmbl.
* 3-Chloro-2-methyldienelactone <=> 3-Chloro-2-methylmaleylacetate. 3-Chloro-2-methyldienelactone + H2O <=> 3-Chloro-2-methylmaleylacetate (R09220, EC 3.1.1.45). Catalysed by carboxymethylenebutenolidase: cmbl.
* 2-Chloro-5-methyl-cis-dienelactone <=> 2-Chloro-5-methylmaleylacetate. 2-Chloro-5-methyl-cis-dienelactone + H2O <=> 2-Chloro-5-methylmaleylacetate (R09222, EC 3.1.1.45). Catalysed by carboxymethylenebutenolidase: cmbl.

[Other genes on the map]
* amacr (128425175): alpha-methylacyl-CoA racemase [K01796; EC 5.1.99.4]
* fuom (128453219): fucose mutarotase [K02431; EC 5.1.3.29]
* pdhx (128445009): dihydrolipoamide dehydrogenase-binding protein of pyruvate dehydrogenase complex [K13997]

[Modules complete in this genome]
* Pentose phosphate pathway (Pentose phosphate cycle) (M00004)
* Pentose phosphate pathway, oxidative phase, glucose-6P => ribulose-5P (M00006)
* Pentose phosphate pathway, non-oxidative phase, fructose-6P => ribose-5P (M00007)
